A KEGG organism pathway
Organism: Burkholderia multivorans ATCC BAA-247 (Prokaryotes > Bacteria > Betaproteobacteria > Burkholderia)
The steps and any description are KEGG's general ones. This genome's genes are matched to them by orthology.

[Reaction sequence 1]
1) L-Glutamate => gamma-L-Glutamyl-L-cysteine. ATP + L-Glutamate + L-Cysteine <=> ADP + Orthophosphate + gamma-L-Glutamyl-L-cysteine (R00894, EC 6.3.2.2). Catalysed by glutamate---cysteine ligase: gshA (NP80_123), gshA (NP80_2980); glutamate---cysteine ligase / carboxylate-amine ligase: NP80_199.
2) gamma-L-Glutamyl-L-cysteine => Glutathione. ATP + gamma-L-Glutamyl-L-cysteine + Glycine <=> ADP + Orthophosphate + Glutathione (R00497, EC 6.3.2.3). Catalysed by glutathione synthase: gshB (NP80_2979).

[Further reactions]
5-Oxoproline => L-Glutamate. ATP + 5-Oxoproline + 2 H2O <=> ADP + Orthophosphate + L-Glutamate (R00251, EC 3.5.2.9). Catalysed by 5-oxoprolinase (ATP-hydrolysing): NP80_3594; 5-oxoprolinase (ATP-hydrolysing) subunit A: NP80_3053, NP80_3158; 5-oxoprolinase (ATP-hydrolysing) subunit B: NP80_3156; 5-oxoprolinase (ATP-hydrolysing) subunit C: NP80_3157.
NADPH + Glutathione disulfide => NADP+ + Glutathione. 2 Glutathione + NADP+ <=> Glutathione disulfide + NADPH + H+ (R00115, EC 1.8.1.7). Catalysed by glutathione reductase (NADPH): gor (NP80_3124).
Glutathione => Glutathione disulfide. Hydrogen peroxide + 2 Glutathione <=> Glutathione disulfide + 2 H2O (R00274, EC 1.11.1.9). Catalysed by glutathione peroxidase: NP80_2093.
Glutathione => Cys-Gly + L-Glutamate. Glutathione + H2O <=> Cys-Gly + L-Glutamate (R00494, EC 3.4.19.13). Catalysed by gamma-glutamyltranspeptidase / glutathione hydrolase: ggt (NP80_4199), NP80_2808, ggt (NP80_2997), NP80_5392.
Cys-Gly => Glycine + L-Cysteine. Cys-Gly + H2O <=> L-Cysteine + Glycine (R00899, EC 3.4.11.1, 3.4.11.2). Catalysed by leucyl aminopeptidase: NP80_2610; aminopeptidase N: pepN (NP80_1112), NP80_527.
Glutathione + L-Amino acid => (5-L-Glutamyl)-L-amino acid + Cys-Gly. Glutathione + L-Amino acid <=> Cys-Gly + (5-L-Glutamyl)-L-amino acid (R01262, EC 2.3.2.2). Catalysed by gamma-glutamyltranspeptidase / glutathione hydrolase: ggt, NP80_2808, NP80_5392.
RX + Glutathione => R-S-Glutathione. RX + Glutathione <=> Halide + R-S-Glutathione (R03522, EC 2.5.1.18). Catalysed by glutathione S-transferase: NP80_3151, NP80_3066, NP80_2347, NP80_3072, NP80_3227, NP80_730, NP80_3938, NP80_3608, NP80_3218, NP80_3979, NP80_3684.
R-S-Glutathione => R-S-Cysteinylglycine + L-Glutamate. R-S-Glutathione + H2O <=> R-S-Cysteinylglycine + L-Glutamate (R03916, EC 2.3.2.2). Catalysed by gamma-glutamyltranspeptidase / glutathione hydrolase: ggt, NP80_2808, NP80_5392.
R-S-Cysteinylglycine => S-Substituted L-cysteine + Glycine. R-S-Cysteinylglycine + H2O <=> S-Substituted L-cysteine + Glycine (R04951, EC 3.4.11.1, 3.4.11.2). Catalysed by leucyl aminopeptidase: NP80_2610; aminopeptidase N: pepN, NP80_527.
Glutathione <=> Cys-Gly + 5-Oxoproline (R11861, EC 4.3.2.7). Catalysed by glutathione-specific gamma-glutamylcyclotransferase: NP80_2830.
Glutathione => Glutathione disulfide. 2 Glutathione + ROOH <=> Glutathione disulfide + H2O + ROH (R12578, EC 1.11.1.27). Catalysed by glutaredoxin/glutathione-dependent peroxiredoxin: NP80_603.
NADP+ => NADPH. Isocitrate + NADP+ <=> 2-Oxoglutarate + CO2 + NADPH + H+ (R00267, EC 1.1.1.42). Catalysed by isocitrate dehydrogenase: NP80_2668, icd (NP80_2669).
NADP+ => NADPH. 6-Phospho-D-gluconate + NADP+ <=> D-Ribulose 5-phosphate + CO2 + NADPH + H+ (R01528, EC 1.1.1.44). Catalysed by 6-phosphogluconate dehydrogenase: gnd (NP80_3899).
NADP+ => NADPH. beta-D-Glucose 6-phosphate + NADP+ <=> D-Glucono-1,5-lactone 6-phosphate + NADPH + H+ (R02736, EC 1.1.1.363, 1.1.1.49). Catalysed by glucose-6-phosphate 1-dehydrogenase: zwf (NP80_1055), zwf (NP80_5192).
Putrescine => Spermidine. S-Adenosylmethioninamine + Putrescine <=> 5'-Methylthioadenosine + Spermidine (R01920, EC 2.5.1.16). Catalysed by spermidine synthase: NP80_672.
Cadaverine => Aminopropylcadaverine. S-Adenosylmethioninamine + Cadaverine <=> 5'-Methylthioadenosine + Aminopropylcadaverine (R08359, EC 2.5.1.16). Catalysed by spermidine synthase: NP80_672.

This pathway is Glutathione metabolism - Burkholderia multivorans ATCC BAA-247.
KEGG pathway bmul00480
Class: Metabolism > Metabolism of other amino acids

[Modules complete in this genome]
Glutathione biosynthesis, glutamate => glutathione (M00118)
